pst_feeder (gregmedlock/psy_recon): genome-scale metabolic model of an organism or community that the file does not name
File pst_feeder.xml in the GitHub repository gregmedlock/psy_recon.

The model has 149 reactions, 242 metabolites and 148 genes. Metabolites by compartment: cytosol 223, extracellular space 19.
The model file names no subsystems; reactions are grouped by the subsystem or pathway that their identifiers have in BiGG, VMH, KEGG or MetaCyc, so a group may be only a fragment of its pathway.

Subsystems (reactions, genes):
- Arginine and proline metabolism: 17, 16
- Transport: 14, 13
- Alanine, aspartate and glutamate metabolism: 13, 15
- Porphyrin and chlorophyll metabolism: 11, 9
- Reactions with no subsystem: 9, 14
- Histidine metabolism: 7, 6
- Pyruvate metabolism: 5, 6
- Glycine, serine and threonine metabolism: 5, 8
- Citrate cycle (TCA cycle): 5, 7
- Purine metabolism: 5, 5
- Pyrimidine metabolism: 4, 6
- Valine, leucine and isoleucine degradation: 4, 2
- Glycolysis / Gluconeogenesis: 3, 3
- Glutathione metabolism: 3, 3
- Folate biosynthesis: 3, 3
- Cysteine and methionine metabolism: 3, 3
- D-Glutamine and D-glutamate metabolism: 2, 2
- D-Alanine metabolism: 2, 2
- Propanoate metabolism: 2, 5
- Ubiquinone and other terpenoid-quinone biosynthesis: 2, 2
- Glycerolipid metabolism: 2, 2
- Fructose and mannose metabolism: 2, 2
- Phenylalanine, tyrosine and tryptophan biosynthesis: 2, 3
- adenosylcobalamin biosynthesis II (aerobic): 2, 2
- Starch and sucrose metabolism: 1, 1
- Retinol metabolism: 1, 1
- Riboflavin metabolism: 1, 1
- Glyoxylate and dicarboxylate metabolism: 1, 1
- Nicotinate and nicotinamide metabolism: 1, 1
- D-Arginine and D-ornithine metabolism: 1, 1
- Phenylalanine metabolism: 1, 2
- beta-Alanine metabolism: 1, 1
- Galactose metabolism: 1, 1
- D-galacturonate degradation II: 1, 1
- Biosynthesis of siderophore group nonribosomal peptides: 1, 5
- L-cysteine degradation III: 1, 1
- Biotin metabolism: 1, 1
- Cyanoamino acid metabolism: 1, 1
- Vitamin B6 metabolism: 1, 1
- Pentose phosphate pathway: 1, 1
- Ascorbate and aldarate metabolism: 1, 1
- Thiamine metabolism: 1, 1
- Primary bile acid biosynthesis: 1, 3
- Naphthalene degradation: 1, 0
- glycerol degradation I: 1, 1
- TCA cycle VII (acetate-producers): 1, 1